One subsystem of Generated by Sylvain (bioasp/meneco), a genome-scale metabolic model of an organism or community that the file does not name: 12 reactions.
The model file names no subsystems; reactions are grouped by the subsystem or pathway that their identifiers have in BiGG, VMH, KEGG or MetaCyc, so a group may be only a fragment of its pathway.

1. dihydroxy-acid dehydratase (2,3-dihydroxy-3-methylbutanoate), EC 4.2.1.9
   (R)-2,3-Dihydroxy-3-methylbutanoate → H2O + 3-Methyl-2-oxobutanoate  (cytosol)

2. valine transaminase, EC 2.6.1.42, 2.6.1.6
   2-Oxoglutarate + L-Valine ⇌ L-Glutamate + 3-Methyl-2-oxobutanoate  (cytosol)

3. leucine transaminase (irreversible), EC 2.6.1.42, 2.6.1.6, 2.6.1.67
   L-Glutamate + 4-Methyl-2-oxopentanoate → 2-Oxoglutarate + L-Leucine  (cytosol)

4. _3-isopropylmalate dehydratase, EC 4.2.1.33
   3-Carboxy-2-hydroxy-4-methylpentanoate ⇌ 2-Isopropylmaleate + H2O  (cytosol)

5. _2-isopropylmalate hydratase, EC 4.2.1.33
   2-Isopropylmaleate + H2O ⇌ 3-Carboxy-3-hydroxy-4-methylpentanoate  (cytosol)

6. _3-isopropylmalate dehydrogenase, EC 1.1.1.85
   NAD+ + 3-Carboxy-2-hydroxy-4-methylpentanoate → 3-Carboxy-4-methyl-2-oxopentanoate + H+ + NADH  (cytosol)

7. _2-Oxo-4-methyl-3-carboxypentanoate decarboxylation, EC 1.1.1.85
   3-Carboxy-4-methyl-2-oxopentanoate + H+ → CO2 + 4-Methyl-2-oxopentanoate  (cytosol)

8. ketol-acid reductoisomerase (2,3-dihydroxy-3-methylbutanoate), EC 1.1.1.383, 1.1.1.86
   NADP+ + (R)-2,3-Dihydroxy-3-methylbutanoate ⇌ H+ + (S)-2-Acetolactate + NADPH  (cytosol)

9. L-threonine deaminase, EC 4.3.1.19
   L-Threonine → 2-Oxobutanoate + Ammonium  (cytosol)

10. _2-aceto-2-hydroxybutanoate synthase, EC 2.2.1.6
   H+ + Pyruvate + 2-Oxobutanoate → (S)-2-Aceto-2-hydroxybutanoate + CO2  (cytosol)

11. ketol-acid reductoisomerase (2-Acetolactate), EC 1.1.1.86
   (S)-2-Aceto-2-hydroxybutanoate + H+ + NADPH ⇌ NADP+ + (R)-2,3-Dihydroxy-3-methylpentanoate  (cytosol)

12. acetolactate synthase, EC 2.2.1.6
   H+ + 2 Pyruvate → CO2 + (S)-2-Acetolactate  (cytosol)

Subsystem: Valine, leucine, and isoleucine metabolism